One subsystem of Leaf67 (apachecolab/GEM-Generation-Pipeline), a genome-scale metabolic model of an organism or community that the file does not name: 65 reactions and 63 genes.

reaction | equation | compartment | EC | gene rule | PMID
Adenylate kinase | AMP + ATP <=> 2 ADP | cytosol | 2.7.4.3 | WP_055996072.1 | -
Adentylate kinase (GTP) | AMP + GTP <=> ADP + GDP | cytosol | 2.7.4.10, 2.7.4.4 | WP_055996072.1 | -
Adenylate cyclase | ATP => CAMP + Diphosphate | cytosol | 4.6.1.1 | - | -
3',5'-cyclic-nucleotide phosphodiesterase | CAMP + H_2O => AMP + H+ | cytosol | 3.1.4.17, 3.1.4.53 | WP_056001556.1 | -
Adenosine kinase | Adenosine + ATP => ADP + AMP + H+ | cytosol | 2.7.1.20, 2.7.1.74 | WP_055996072.1 or WP_056001785.1 | -
Cytidylate kinase (CMP) | ATP + CMP <=> ADP + CDP | cytosol | 2.7.4.14, 2.7.4.25 | WP_056002885.1 | -
Adenylate kinase | CMP + CTP <=> 2 CDP | cytosol | - | WP_055996072.1 | -
Adenylate kinase | CTP + DCMP <=> CDP + DCDP | cytosol | - | WP_055996072.1 | -
Nucleoside-diphosphate kinase (ATP:CDP) | ATP + CDP <=> ADP + CTP | cytosol | 2.7.4.6 | WP_055996072.1 or WP_056003757.1 | -
DCTP deaminase | CTP + H_2O + H+ => Ammonium + UTP | cytosol | 3.5.4.13 | WP_055995505.1 | -
CTP synthase  NH3 | ATP + Ammonium + UTP => ADP + CTP + 2 H+ + Phosphate | cytosol | 6.3.4.2 | WP_055994959.1 | -
CTP synthase (NH3) | ATP + Ammonia + UTP => ADP + CTP + H+ + Phosphate | cytosol | - | WP_055994959.1 | -
Nucleoside-diphosphate kinase (ATP:UDP) | ATP + UDP <=> ADP + UTP | cytosol | 2.7.4.6 | WP_055996072.1 or WP_056003757.1 | -
Ribonucleoside-diphosphate reductase (CDP) | CDP + Reduced thioredoxin => DCDP + H_2O + Oxidized thioredoxin | cytosol | 1.17.4.1 | WP_055995696.1 or WP_055995868.1 or (WP_055995859.1 and WP_055995868.1) or (WP_055995696.1 and WP_055995859.1 and WP_055995868.1) or (WP_055995859.1 and WP_055995868.1 and WP_056003298.1) | -
Cytidylate kinase (dCMP) | ATP + DCMP <=> ADP + DCDP | cytosol | 2.7.4.13, 2.7.4.14, 2.7.4.25 | WP_056002885.1 | -
Nucleoside-diphosphate kinase (ATP:dCDP) | ATP + DCDP <=> ADP + DCTP | cytosol | 2.7.4.6 | WP_055996072.1 or WP_056003757.1 | -
DCTP deaminase | DCTP + H_2O + H+ => DUTP + Ammonium | cytosol | 3.5.4.13 | WP_055995505.1 | -
Nucleoside-diphosphate kinase (ATP:dUDP) | ATP + DUDP <=> ADP + DUTP | cytosol | 2.7.4.6 | WP_055996072.1 or WP_056003757.1 | -
Adenine deaminase | Adenine + H_2O + H+ => Hypoxanthine + Ammonium | cytosol | 3.5.4.2 | WP_055998113.1 | -
Hypoxanthine dehydrogenase | H_2O + Hypoxanthine + NAD+ => H+ + NADH + Xanthine | cytosol | 1.17.1.4 | WP_056000113.1 or WP_056003328.1 or WP_056003368.1 or WP_056003582.1 or WP_056003620.1 or (WP_055997908.1 and WP_055997911.1) or (WP_055997908.1 and WP_056003914.1) or (WP_055998131.1 and WP_055998134.1) or (WP_056003874.1 and WP_082449887.1) | -
ADPribose diphosphatase | ADPribose + H_2O => AMP + 2 H+ + Alpha-D-Ribose 5-phosphate | cytosol | 3.6.1.13 | WP_055995844.1 or WP_055998907.1 | -
AMP nucleosidase | AMP + H_2O => Adenine + Alpha-D-Ribose 5-phosphate | cytosol | 3.2.2.4 | WP_055995717.1 | -
3',5'-bisphosphate nucleotidase | H_2O + Adenosine 3',5'-bisphosphate => AMP + Phosphate | cytosol | 3.1.3.7, 3.1.3.97 | WP_055995746.1 or WP_156361591.1 | -
3'-Phospho-5'-adenylyl sulfate 3'-phosphohydrolase | H_2O + 3'-Phosphoadenylyl sulfate => Adenosine 5'-phosphosulfate + Phosphate | cytosol | 3.1.3.7 | WP_156361591.1 | -
Adenylyl-sulfate kinase | Adenosine 5'-phosphosulfate + ATP => ADP + H+ + 3'-Phosphoadenylyl sulfate | cytosol | 2.7.1.25 | WP_056001998.1 or (WP_056001995.1 and WP_056001998.1) | -
Cytidine hydrolase | Cytidine + H_2O => Cytosine + D-Ribose | cytosol | 3.2.2.3, 3.2.2.8 | WP_082449635.1 | -
Deoxyadenosine deaminase | Deoxyadenosine + H_2O + H+ => Deoxyinosine + Ammonium | cytosol | 3.5.4.4 | WP_055997097.1 or WP_055998113.1 or WP_235531700.1 | -
Guanosine 3'-diphosphate 5'-triphosphate 3'-diphosphatase | Guanosine 3'-diphosphate 5'-triphosphate + H_2O => GTP + Diphosphate | cytosol | 3.1.7.2 | WP_056002033.1 | -
GMP synthase | ATP + L-Glutamine + H_2O + Xanthosine 5'-phosphate => AMP + L-Glutamate + GMP + 2 H+ + Diphosphate | cytosol | 6.3.5.2 | WP_055995419.1 or WP_055996053.1 | -
Guanylate kinase (GMP:ATP) | ATP + GMP <=> ADP + GDP | cytosol | 2.7.4.8 | WP_056003150.1 | -
Guanylate kinase  GMPdATP | DATP + GMP <=> DADP + GDP | cytosol | 2.7.4.8 | WP_056003150.1 | -
Adenylate kinase (d form) | DAMP + DATP <=> 2 DADP | cytosol | - | WP_055996072.1 | -
Nucleoside-diphosphate kinase (ATP:dADP) | ATP + DADP <=> ADP + DATP | cytosol | 2.7.4.6 | WP_055996072.1 or WP_056003757.1 | -
IMP dehydrogenase | H_2O + IMP + NAD+ => H+ + NADH + Xanthosine 5'-phosphate | cytosol | 1.1.1.205 | WP_055998465.1 or WP_056003730.1 or WP_082449558.1 | -
GMP synthase | ATP + Ammonium + Xanthosine 5'-phosphate => AMP + GMP + 2 H+ + Diphosphate | cytosol | 6.3.5.2 | WP_055996053.1 | -
5'-nucleotidase (dIMP) | DIMP C10H12N4O7P + H_2O => Deoxyinosine + Phosphate | cytosol | - | - | -
Nucleoside-triphosphatase (GTP) | GTP + H_2O => GDP + H+ + Phosphate | cytosol | 3.6.1.15, 3.6.1.5, 3.6.5.1, 3.6.5.2, 3.6.5.3, 3.6.5.4, 3.6.5.5, 3.6.5.6 | WP_055996124.1 or WP_056003823.1 or (WP_055756924.1 and WP_055996124.1) | -
Nucleoside triphosphate pyrophosphorylase (ditp) | DITP(4-) + H_2O => DIMP C10H12N4O7P + H+ + Diphosphate | cytosol | 3.6.1.-, 3.6.1.66 | WP_056002474.1 | -
Nucleoside triphosphate pyrophosphorylase (xtp) | H_2O + XTP => H+ + Diphosphate + Xanthosine 5'-phosphate | cytosol | 3.6.1.-, 3.6.1.66 | WP_056002474.1 | -
Nucleoside triphosphate pyrophosphorylase (dttp) | DTTP + H_2O => DTMP + H+ + Diphosphate | cytosol | 3.6.1.19, 3.6.1.9 | WP_056002133.1 or WP_056002705.1 or WP_056003825.1 or WP_082449669.1 | -
DTMP kinase | ATP + DTMP <=> ADP + DTDP | cytosol | 2.7.4.12, 2.7.4.13, 2.7.4.9 | WP_056003843.1 | -
Nucleoside-diphosphate kinase (ATP:dTDP) | ATP + DTDP <=> ADP + DTTP | cytosol | 2.7.4.6 | WP_055996072.1 or WP_056003757.1 | -
Nucleoside triphosphate pyrophosphorylase (itp) | H_2O + ITP => H+ + IMP + Diphosphate | cytosol | 3.6.1.-, 3.6.1.8, 3.6.1.9 | WP_056002474.1 | -
Adenylosuccinate synthase | L-Aspartate + GTP + IMP => N6-(1,2-Dicarboxyethyl)-AMP + GDP + 2 H+ + Phosphate | cytosol | 6.3.4.4 | WP_055996322.1 | -
Nucleoside triphosphate tripolyhydrolase | DGTP + H_2O => Deoxyguanosine + Inorganic triphosphate | cytosol | 3.1.5.1 | WP_235530554.1 | -
ATP deoxyguanosine 5'-phosphotransferase | ATP + Deoxyguanosine => ADP + DGMP + H+ | cytosol | - | - | -
Deoxyguanylate kinase (dGMP:ATP) | ATP + DGMP <=> ADP + DGDP | cytosol | 2.7.4.12, 2.7.4.13, 2.7.4.8 | WP_056003150.1 | -
Nucleoside-diphosphate kinase (ATP:dGDP) | ATP + DGDP <=> ADP + DGTP | cytosol | 2.7.4.6 | WP_055996072.1 or WP_056003757.1 | -
Adenylate kinase (Inorganic triphosphate) | AMP + Inorganic triphosphate <=> ADP + Diphosphate | cytosol | 2.7.4.3 | WP_055996072.1 | -
Adenylate kinase (Inorganic triphosphate) | AMP + Inorganic triphosphate <=> ADP + Diphosphate | cytosol | - | WP_055996072.1 | -
3',5'-cyclic-nucleotide phosphodiesterase | 3',5'-Cyclic GMP + H_2O => GMP + H+ | cytosol | 3.1.4.17, 3.1.4.35 | WP_055998483.1 or WP_056001556.1 or WP_056004390.1 | -
Guanosine-3',5'-bis(diphosphate) 3'-diphosphatase | H_2O + Guanosine 3',5'-bis(diphosphate) => GDP + Diphosphate | cytosol | 3.1.7.2 | WP_056002033.1 | -
Xanthosine hydrolase | H_2O + Xanthosine => D-Ribose + Xanthine | cytosol | 3.2.2.1 | - | -
Thioredoxin reductase (NADPH) | H+ + NADPH + Oxidized thioredoxin => NADP+ + Reduced thioredoxin | cytosol | 1.6.4.5, 1.8.1.9 | WP_055994474.1 or WP_055994817.1 or WP_056003298.1 or (WP_055994474.1 and WP_055995696.1) | -
Ribonucleoside-diphosphate reductase (ADP) | ADP + Reduced thioredoxin => DADP + H_2O + Oxidized thioredoxin | cytosol | 1.17.4.1 | WP_055995696.1 or WP_055995868.1 or (WP_055995859.1 and WP_055995868.1) or (WP_055995696.1 and WP_055995859.1 and WP_055995868.1) or (WP_055995859.1 and WP_055995868.1 and WP_056003298.1) | -
Ribonucleoside-diphosphate reductase (GDP) | GDP + Reduced thioredoxin => DGDP + H_2O + Oxidized thioredoxin | cytosol | 1.17.4.1 | WP_055995696.1 or WP_055995868.1 or (WP_055995859.1 and WP_055995868.1) or (WP_055995696.1 and WP_055995859.1 and WP_055995868.1) or (WP_055995859.1 and WP_055995868.1 and WP_056003298.1) | -
Ribonucleoside-diphosphate reductase (UDP) | Reduced thioredoxin + UDP => DUDP + H_2O + Oxidized thioredoxin | cytosol | 1.17.4.1 | WP_055995696.1 or WP_055995868.1 or (WP_055995859.1 and WP_055995868.1) or (WP_055995696.1 and WP_055995859.1 and WP_055995868.1) or (WP_055995859.1 and WP_055995868.1 and WP_056003298.1) | -
Deoxyuridine kinase (ATP:Deoxyuridine) | ATP + Deoxyuridine => ADP + DUMP + H+ | cytosol | 2.7.1.145, 2.7.1.21 | WP_055998880.1 | -
Thymidylate synthase | DUMP + 5,10-Methylenetetrahydrofolate => 7,8-Dihydrofolate + DTMP | cytosol | 2.1.1.45 | WP_055999017.1 | -
Deoxyuridine phosphorylase | Deoxyuridine + Phosphate <=> 2-Deoxy-D-ribose 1-phosphate + Uracil | cytosol | 2.4.2.1, 2.4.2.2, 2.4.2.3, 2.4.2.4 | - | -
Guanylate cyclase | GTP => 3',5'-Cyclic GMP + Diphosphate | cytosol | 4.6.1.1, 4.6.1.2 | WP_055995518.1 or WP_055998483.1 or WP_055999811.1 or WP_082449273.1 or WP_082449678.1 | -
Nucleoside-diphosphate kinase (ATP:GDP) | ATP + GDP <=> ADP + GTP | cytosol | 2.7.4.6 | WP_055996072.1 or WP_056003757.1 | -
Sulfate adenylyltransferase | ATP + H+ + Sulfate => Adenosine 5'-phosphosulfate + Diphosphate | cytosol | 2.7.7.4 | WP_056001995.1 or WP_056001998.1 or (WP_056001995.1 and WP_056001998.1) | -
Thymidine kinase (ATP:thymidine) | ATP + Thymidine => ADP + DTMP + H+ | cytosol | 2.7.1.145, 2.7.1.21 | WP_055998880.1 | -
UMP kinase | ATP + UMP <=> ADP + UDP | cytosol | 2.7.4.14, 2.7.4.22, 2.7.4.4 | WP_055994572.1 or WP_056002885.1 | -

Genes: WP_055998113.1, WP_055996072.1, WP_056001785.1, WP_055995844.1, WP_055998907.1, WP_056001998.1, WP_056001995.1, WP_055996322.1, WP_055995717.1, WP_055995746.1, WP_156361591.1, WP_055994959.1, WP_082449635.1, WP_056002885.1, WP_055997097.1, WP_235531700.1, WP_055995505.1, WP_056003150.1, WP_056003843.1, WP_055998880.1, WP_056002033.1, WP_055996053.1, WP_055995419.1, WP_055995518.1, WP_055998483.1, WP_055999811.1, WP_082449273.1, WP_082449678.1, WP_056000113.1, WP_056003328.1, WP_056003368.1, WP_056003582.1, WP_056003620.1, WP_055997908.1, WP_055997911.1, WP_056003914.1, WP_055998131.1, WP_055998134.1, WP_056003874.1, WP_082449887.1, WP_055998465.1, WP_056003730.1, WP_082449558.1, WP_056003757.1, WP_055996124.1, WP_056003823.1, WP_055756924.1, WP_056002474.1, WP_056002133.1, WP_056002705.1, WP_056003825.1, WP_082449669.1, WP_235530554.1, WP_056001556.1, WP_056004390.1, WP_055995696.1, WP_055995868.1, WP_055995859.1, WP_056003298.1, WP_055999017.1, WP_055994474.1, WP_055994817.1, WP_055994572.1

Subsystem: Nucleotide interconversion